2676753.3 (emmamglass/bacterialvaginosis_interactions): genome-scale metabolic model of Bifidobacteriaceae bacterium NR043
File 2676753.3.sbml in the GitHub repository emmamglass/bacterialvaginosis_interactions.

The model has 722 reactions, 765 metabolites and 366 genes. Metabolites by compartment: cytosol 694, extracellular 71.
The model file names no subsystems; reactions are grouped by the subsystem or pathway that their identifiers have in BiGG, VMH, KEGG or MetaCyc, so a group may be only a fragment of its pathway.

Subsystems (reactions, genes):
- Reactions with no subsystem: 93, 39
- Exchange and demand reactions: 72, 0
- Transport: 62, 0
- Purine metabolism: 60, 53
- Pyrimidine metabolism: 34, 35
- Fatty acid biosynthesis: 33, 5
- Cysteine and methionine metabolism: 18, 18
- Glycolysis / Gluconeogenesis: 17, 22
- Phenylalanine, tyrosine and tryptophan biosynthesis: 14, 13
- One carbon pool by folate: 14, 9
- Arginine and proline metabolism: 14, 11
- Pentose phosphate pathway: 13, 17
- Starch and sucrose metabolism: 12, 12
- Amino sugar and nucleotide sugar metabolism: 12, 10
- Nicotinate and nicotinamide metabolism: 12, 12
- Glycine, serine and threonine metabolism: 11, 11
- Alanine, aspartate and glutamate metabolism: 11, 16
- Pantothenate and CoA biosynthesis: 10, 7
- Porphyrin and chlorophyll metabolism: 10, 11
- Terpenoid backbone biosynthesis: 9, 7
- Phenylalanine metabolism: 9, 10
- Peptidoglycan biosynthesis: 8, 6
- Thiamine metabolism: 7, 5
- Glycerophospholipid metabolism: 6, 5
- Drug metabolism - other enzymes: 6, 5
- Fructose and mannose metabolism: 5, 5
- Tyrosine metabolism: 5, 4
- Glycerolipid metabolism: 5, 7
- Folate biosynthesis: 5, 4
- Pyruvate metabolism: 4, 4
- Riboflavin metabolism: 4, 3
- Galactose metabolism: 4, 6
- Selenocompound metabolism: 4, 11
- Vitamin B6 metabolism: 4, 2
- Sphingolipid metabolism: 4, 3
- Propanoate metabolism: 4, 4
- Lysine biosynthesis: 4, 7
- Valine, leucine and isoleucine degradation: 4, 3
- Carbon fixation in photosynthetic organisms: 3, 4
- Methane metabolism: 3, 3
- Valine, leucine and isoleucine biosynthesis: 3, 3
- Citrate cycle (TCA cycle): 3, 4
- Aminobenzoate degradation: 3, 3
- Streptomycin biosynthesis: 3, 3
- Taurine and hypotaurine metabolism: 3, 2
- Glyoxylate and dicarboxylate metabolism: 3, 3
- D-Glutamine and D-glutamate metabolism: 3, 3
- Biotin metabolism: 2, 2
- D-Alanine metabolism: 2, 4
- Chloroalkane and chloroalkene degradation: 2, 1
- Naphthalene degradation: 2, 1
- Fatty Acid Degradation: 2, 2
- Butanoate metabolism: 2, 2
- Tryptophan metabolism: 2, 3
- Inositol phosphate metabolism: 2, 1
- molybdenum cofactor biosynthesis: 2, 3
- Aminoacyl-tRNA biosynthesis: 2, 4
- Ubiquinone and other terpenoid-quinone biosynthesis: 2, 3
- Cyanoamino acid metabolism: 2, 1
- Glutathione metabolism: 2, 1
- Pentose and glucuronate interconversions: 2, 2
- Sulfur metabolism: 2, 1
- Carotenoid biosynthesis: 2, 0
- archaetidylserine and archaetidylethanolamine biosynthesis: 2, 0
- hypotaurine degradation: 2, 0
- pyoverdine I biosynthesis: 2, 0
- Nitrogen metabolism: 1, 4
- Limonene and pinene degradation: 1, 1
- Caprolactam degradation: 1, 1
- Biosynthesis of ansamycins: 1, 2
- Steroid hormone biosynthesis: 1, 1
- Ascorbate and aldarate metabolism: 1, 4
- superpathway of seleno-compound metabolism: 1, 2
- Styrene degradation: 1, 2
- cyanate degradation: 1, 1
- Fatty acid elongation: 1, 1
- Histidine metabolism: 1, 1
- enterobacterial common antigen biosynthesis: 1, 1
- glycerol degradation V: 1, 1
- Phenylpropanoid biosynthesis: 1, 1
- Synthesis and degradation of ketone bodies: 1, 1
- Butirosin and neomycin biosynthesis: 1, 1
- lactose degradation II: 1, 1
- Benzoate degradation: 1, 1
- Chlorocyclohexane and chlorobenzene degradation: 1, 1
- superpathway of ergosterol biosynthesis I: 1, 0
- indole-3-acetate degradation: 1, 0
- phosphopantothenate biosynthesis III (archaebacteria): 1, 0
- beta-Alanine metabolism: 1, 0
- poly(ribitol phosphate) wall teichoic acid biosynthesis I (B. subtilis): 1, 0
- superpathway of phospholipid biosynthesis I (bacteria): 1, 0
- cellulose degradation I (cellulosome): 1, 0
- assimilatory sulfate reduction II: 1, 0
- L-methionine biosynthesis IV (archaea): 1, 0
- iron reduction and absorption: 1, 0
- nitrogen fixation II (flavodoxin): 1, 0
- 1,3-propanediol biosynthesis (engineered): 1, 0
- nitrogen fixation I (ferredoxin): 1, 0
- hydrogen production I: 1, 0
- nitrite-dependent anaerobic methane oxidation: 1, 0

Biomass reaction Biomass Reaction: 0.4 Protein biosynthesis + 0.15 RNA transcription + 0.05 DNA replication + 0.05 Lipid + 0.2 Cell Wall polymer + 0.2 Cofactor Pool + 20 H2O + 20 ATP => Biomass + 20 ADP + 20 Phosphate